A KEGG organism pathway
Organism: Drosophila persimilis (Eukaryotes > Animals > Insects > Diptera) (part 1 of 9)
Derived from the reference map by orthology, which does not show that the pathway is active here.

[Reaction sequence 1]
(1) Acetyl-[acyl-carrier protein] + Malonyl-[acyl-carrier protein] <=> Acetoacetyl-[acp]. Acetyl-[acyl-carrier protein] + Malonyl-[acyl-carrier protein] <=> Acetoacetyl-[acp] + CO2 + Acyl-carrier protein (R04355, EC 2.3.1.179, 2.3.1.85). Catalysed by fatty acid synthase, animal type: FASN1 (6589179), FASN2 (6589180), FASN3 (6594365); 3-oxoacyl-[acyl-carrier-protein] synthase II: 6587533.
(2) Acetoacetyl-[acp] <=> (3R)-3-Hydroxybutanoyl-[acyl-carrier protein]. (3R)-3-Hydroxybutanoyl-[acyl-carrier protein] + NADP+ <=> Acetoacetyl-[acp] + NADPH + H+ (R04533, EC 2.3.1.85). Catalysed by fatty acid synthase, animal type: FASN1, FASN2, FASN3.
(3) (3R)-3-Hydroxybutanoyl-[acyl-carrier protein] <=> But-2-enoyl-[acyl-carrier protein]. (3R)-3-Hydroxybutanoyl-[acyl-carrier protein] <=> But-2-enoyl-[acyl-carrier protein] + H2O (R04428, EC 2.3.1.85). Catalysed by fatty acid synthase, animal type: FASN1, FASN2, FASN3.
(4) But-2-enoyl-[acyl-carrier protein] <=> Butyryl-[acp]. Butyryl-[acp] + NADP+ <=> But-2-enoyl-[acyl-carrier protein] + NADPH + H+ (R04430, EC 2.3.1.85, 1.3.1.-). Catalysed by fatty acid synthase, animal type: FASN1, FASN2, FASN3; mitochondrial enoyl-[acyl-carrier protein] reductase / trans-2-enoyl-CoA reductase: 6592773.
(5) Butyryl-[acp] + Malonyl-[acyl-carrier protein] <=> 3-Oxohexanoyl-[acp]. Butyryl-[acp] + Malonyl-[acyl-carrier protein] <=> 3-Oxohexanoyl-[acp] + CO2 + Acyl-carrier protein (R04952, EC 2.3.1.179, 2.3.1.85). Catalysed by fatty acid synthase, animal type: FASN1, FASN2, FASN3; 3-oxoacyl-[acyl-carrier-protein] synthase II: 6587533.
(6) 3-Oxohexanoyl-[acp] <=> (3R)-3-Hydroxyhexanoyl-[acyl-carrier protein]. (3R)-3-Hydroxyhexanoyl-[acyl-carrier protein] + NADP+ <=> 3-Oxohexanoyl-[acp] + NADPH + H+ (R04953, EC 2.3.1.85). Catalysed by fatty acid synthase, animal type: FASN1, FASN2, FASN3.
(7) (3R)-3-Hydroxyhexanoyl-[acyl-carrier protein] <=> trans-Hex-2-enoyl-[acp]. (3R)-3-Hydroxyhexanoyl-[acyl-carrier protein] <=> trans-Hex-2-enoyl-[acp] + H2O (R04954, EC 2.3.1.85). Catalysed by fatty acid synthase, animal type: FASN1, FASN2, FASN3.
(8) trans-Hex-2-enoyl-[acp] <=> Hexanoyl-[acp]. Hexanoyl-[acp] + NADP+ <=> trans-Hex-2-enoyl-[acp] + NADPH + H+ (R04956, EC 2.3.1.85, 1.3.1.-). Catalysed by fatty acid synthase, animal type: FASN1, FASN2, FASN3; mitochondrial enoyl-[acyl-carrier protein] reductase / trans-2-enoyl-CoA reductase: 6592773.
(9) Hexanoyl-[acp] + Malonyl-[acyl-carrier protein] <=> 3-Oxooctanoyl-[acp]. Hexanoyl-[acp] + Malonyl-[acyl-carrier protein] <=> 3-Oxooctanoyl-[acp] + CO2 + Acyl-carrier protein (R04957, EC 2.3.1.179, 2.3.1.85). Catalysed by fatty acid synthase, animal type: FASN1, FASN2, FASN3; 3-oxoacyl-[acyl-carrier-protein] synthase II: 6587533.
(10) 3-Oxooctanoyl-[acp] <=> (3R)-3-Hydroxyoctanoyl-[acyl-carrier protein]. (3R)-3-Hydroxyoctanoyl-[acyl-carrier protein] + NADP+ <=> 3-Oxooctanoyl-[acp] + NADPH + H+ (R04536, EC 2.3.1.85). Catalysed by fatty acid synthase, animal type: FASN1, FASN2, FASN3.
(11) (3R)-3-Hydroxyoctanoyl-[acyl-carrier protein] <=> trans-Oct-2-enoyl-[acp]. (3R)-3-Hydroxyoctanoyl-[acyl-carrier protein] <=> trans-Oct-2-enoyl-[acp] + H2O (R04537, EC 2.3.1.85). Catalysed by fatty acid synthase, animal type: FASN1, FASN2, FASN3.
(12) trans-Oct-2-enoyl-[acp] <=> Octanoyl-[acp]. Octanoyl-[acp] + NADP+ <=> trans-Oct-2-enoyl-[acp] + NADPH + H+ (R04959, EC 2.3.1.85, 1.3.1.-). Catalysed by fatty acid synthase, animal type: FASN1, FASN2, FASN3; mitochondrial enoyl-[acyl-carrier protein] reductase / trans-2-enoyl-CoA reductase: 6592773.
(13) Octanoyl-[acp] + Malonyl-[acyl-carrier protein] <=> 3-Oxodecanoyl-[acp]. Octanoyl-[acp] + Malonyl-[acyl-carrier protein] <=> 3-Oxodecanoyl-[acp] + CO2 + Acyl-carrier protein (R04960, EC 2.3.1.179, 2.3.1.85). Catalysed by fatty acid synthase, animal type: FASN1, FASN2, FASN3; 3-oxoacyl-[acyl-carrier-protein] synthase II: 6587533.
(14) 3-Oxodecanoyl-[acp] <=> (3R)-3-Hydroxydecanoyl-[acyl-carrier protein]. (3R)-3-Hydroxydecanoyl-[acyl-carrier protein] + NADP+ <=> 3-Oxodecanoyl-[acp] + NADPH (R04534, EC 2.3.1.85). Catalysed by fatty acid synthase, animal type: FASN1, FASN2, FASN3.
(15) (3R)-3-Hydroxydecanoyl-[acyl-carrier protein] <=> trans-Dec-2-enoyl-[acp]. (3R)-3-Hydroxydecanoyl-[acyl-carrier protein] <=> trans-Dec-2-enoyl-[acp] + H2O (R04535, EC 2.3.1.85). Catalysed by fatty acid synthase, animal type: FASN1, FASN2, FASN3.
(16) trans-Dec-2-enoyl-[acp] <=> Decanoyl-[acp]. Decanoyl-[acp] + NADP+ <=> trans-Dec-2-enoyl-[acp] + NADPH + H+ (R04962, EC 2.3.1.85, 1.3.1.-). Catalysed by fatty acid synthase, animal type: FASN1, FASN2, FASN3; mitochondrial enoyl-[acyl-carrier protein] reductase / trans-2-enoyl-CoA reductase: 6592773.
(17) Decanoyl-[acp] + Malonyl-[acyl-carrier protein] <=> 3-Oxododecanoyl-[acp]. Decanoyl-[acp] + Malonyl-[acyl-carrier protein] <=> 3-Oxododecanoyl-[acp] + CO2 + Acyl-carrier protein (R04963, EC 2.3.1.179, 2.3.1.85). Catalysed by fatty acid synthase, animal type: FASN1, FASN2, FASN3; 3-oxoacyl-[acyl-carrier-protein] synthase II: 6587533.
(18) 3-Oxododecanoyl-[acp] <=> (3R)-3-Hydroxydodecanoyl-[acyl-carrier protein]. (3R)-3-Hydroxydodecanoyl-[acyl-carrier protein] + NADP+ <=> 3-Oxododecanoyl-[acp] + NADPH + H+ (R04964, EC 2.3.1.85). Catalysed by fatty acid synthase, animal type: FASN1, FASN2, FASN3.
(19) (3R)-3-Hydroxydodecanoyl-[acyl-carrier protein] <=> trans-Dodec-2-enoyl-[acp]. (3R)-3-Hydroxydodecanoyl-[acyl-carrier protein] <=> trans-Dodec-2-enoyl-[acp] + H2O (R04965, EC 2.3.1.85). Catalysed by fatty acid synthase, animal type: FASN1, FASN2, FASN3.
(20) trans-Dodec-2-enoyl-[acp] <=> Dodecanoyl-[acyl-carrier protein]. Dodecanoyl-[acyl-carrier protein] + NADP+ <=> trans-Dodec-2-enoyl-[acp] + NADPH + H+ (R04725, EC 2.3.1.85, 1.3.1.-). Catalysed by fatty acid synthase, animal type: FASN1, FASN2, FASN3; mitochondrial enoyl-[acyl-carrier protein] reductase / trans-2-enoyl-CoA reductase: 6592773.
(21) Dodecanoyl-[acyl-carrier protein] + Malonyl-[acyl-carrier protein] <=> 3-Oxotetradecanoyl-[acp]. Dodecanoyl-[acyl-carrier protein] + Malonyl-[acyl-carrier protein] <=> 3-Oxotetradecanoyl-[acp] + CO2 + Acyl-carrier protein (R04726, EC 2.3.1.179, 2.3.1.85). Catalysed by fatty acid synthase, animal type: FASN1, FASN2, FASN3; 3-oxoacyl-[acyl-carrier-protein] synthase II: 6587533.
(22) 3-Oxotetradecanoyl-[acp] <=> (3R)-3-Hydroxytetradecanoyl-[acyl-carrier protein]. (3R)-3-Hydroxytetradecanoyl-[acyl-carrier protein] + NADP+ <=> 3-Oxotetradecanoyl-[acp] + NADPH + H+ (R04566, EC 2.3.1.85). Catalysed by fatty acid synthase, animal type: FASN1, FASN2, FASN3.
(23) (3R)-3-Hydroxytetradecanoyl-[acyl-carrier protein] <=> trans-Tetradec-2-enoyl-[acp]. (3R)-3-Hydroxytetradecanoyl-[acyl-carrier protein] <=> trans-Tetradec-2-enoyl-[acp] + H2O (R04568, EC 2.3.1.85). Catalysed by fatty acid synthase, animal type: FASN1, FASN2, FASN3.
(24) trans-Tetradec-2-enoyl-[acp] <=> Tetradecanoyl-[acp]. Tetradecanoyl-[acp] + NADP+ <=> trans-Tetradec-2-enoyl-[acp] + NADPH + H+ (R04967, EC 2.3.1.85, 1.3.1.-). Catalysed by fatty acid synthase, animal type: FASN1, FASN2, FASN3; mitochondrial enoyl-[acyl-carrier protein] reductase / trans-2-enoyl-CoA reductase: 6592773.
(25) Tetradecanoyl-[acp] + Malonyl-[acyl-carrier protein] <=> 3-Oxohexadecanoyl-[acp]. Tetradecanoyl-[acp] + Malonyl-[acyl-carrier protein] <=> 3-Oxohexadecanoyl-[acp] + CO2 + Acyl-carrier protein (R04968, EC 2.3.1.179, 2.3.1.85). Catalysed by fatty acid synthase, animal type: FASN1, FASN2, FASN3; 3-oxoacyl-[acyl-carrier-protein] synthase II: 6587533.
(26) 3-Oxohexadecanoyl-[acp] <=> (3R)-3-Hydroxypalmitoyl-[acyl-carrier protein]. (3R)-3-Hydroxypalmitoyl-[acyl-carrier protein] + NADP+ <=> 3-Oxohexadecanoyl-[acp] + NADPH + H+ (R04543, EC 2.3.1.85). Catalysed by fatty acid synthase, animal type: FASN1, FASN2, FASN3.
(27) (3R)-3-Hydroxypalmitoyl-[acyl-carrier protein] <=> trans-Hexadec-2-enoyl-[acp]. (3R)-3-Hydroxypalmitoyl-[acyl-carrier protein] <=> trans-Hexadec-2-enoyl-[acp] + H2O (R04544, EC 2.3.1.85). Catalysed by fatty acid synthase, animal type: FASN1, FASN2, FASN3.
(28) trans-Hexadec-2-enoyl-[acp] <=> Hexadecanoyl-[acp]. Hexadecanoyl-[acp] + NADP+ <=> trans-Hexadec-2-enoyl-[acp] + NADPH + H+ (R04970, EC 2.3.1.85, 1.3.1.-). Catalysed by fatty acid synthase, animal type: FASN1, FASN2, FASN3; mitochondrial enoyl-[acyl-carrier protein] reductase / trans-2-enoyl-CoA reductase: 6592773.

[Reaction sequence 2 (genes listed for only part of it)]
(1) Palmitoyl-CoA <=> trans-Hexadec-2-enoyl-CoA. Palmitoyl-CoA + FAD <=> trans-Hexadec-2-enoyl-CoA + FADH2 (R01279, EC 1.3.3.6, 1.3.8.7, 1.3.8.9). Catalysed by acyl-CoA oxidase: ACOX1 (6593050), Acox3 (6593651), 6597954, 6600199, Acox57D-p (6601568), Acox57D-d (6601621); acyl-CoA dehydrogenase: Mcad (6595907); very long chain acyl-CoA dehydrogenase: Acadvl (6602657).
(2) trans-Hexadec-2-enoyl-CoA <=> (S)-3-Hydroxyhexadecanoyl-CoA. (S)-3-Hydroxyhexadecanoyl-CoA <=> trans-Hexadec-2-enoyl-CoA + H2O (R04738, EC 4.2.1.17). Catalysed by enoyl-CoA hydratase: Echs1 (6592438); enoyl-CoA hydratase / long-chain 3-hydroxyacyl-CoA dehydrogenase: Mtpalpha (6589537).
(3) (S)-3-Hydroxyhexadecanoyl-CoA <=> 3-Oxopalmitoyl-CoA. (S)-3-Hydroxyhexadecanoyl-CoA + NAD+ <=> 3-Oxopalmitoyl-CoA + NADH + H+ (R04737, EC 1.1.1.211). Catalysed by enoyl-CoA hydratase / long-chain 3-hydroxyacyl-CoA dehydrogenase: Mtpalpha.
(4) 3-Oxopalmitoyl-CoA <=> Tetradecanoyl-CoA + Acetyl-CoA. Tetradecanoyl-CoA + Acetyl-CoA <=> CoA + 3-Oxopalmitoyl-CoA (R03991, EC 2.3.1.16). Catalysed by acetyl-CoA acyltransferase 2: yip2 (6589709); acetyl-CoA acyltransferase: Mtpbeta (6590371).
(5) Tetradecanoyl-CoA <=> trans-Tetradec-2-enoyl-CoA. Tetradecanoyl-CoA + FAD <=> trans-Tetradec-2-enoyl-CoA + FADH2 (R03990, EC 1.3.3.6, 1.3.8.7, 1.3.8.9). Catalysed by acyl-CoA oxidase: ACOX1, Acox3, 6597954, 6600199, Acox57D-p, Acox57D-d; acyl-CoA dehydrogenase: Mcad; very long chain acyl-CoA dehydrogenase: Acadvl.
(6) trans-Tetradec-2-enoyl-CoA <=> (S)-3-Hydroxytetradecanoyl-CoA. (S)-3-Hydroxytetradecanoyl-CoA <=> trans-Tetradec-2-enoyl-CoA + H2O (R04740, EC 4.2.1.17). Catalysed by enoyl-CoA hydratase: Echs1; enoyl-CoA hydratase / long-chain 3-hydroxyacyl-CoA dehydrogenase: Mtpalpha.
(7) (S)-3-Hydroxytetradecanoyl-CoA <=> 3-Oxotetradecanoyl-CoA. (S)-3-Hydroxytetradecanoyl-CoA + NAD+ <=> 3-Oxotetradecanoyl-CoA + NADH (R04739, EC 1.1.1.211). Catalysed by enoyl-CoA hydratase / long-chain 3-hydroxyacyl-CoA dehydrogenase: Mtpalpha.
(8) 3-Oxotetradecanoyl-CoA <=> Lauroyl-CoA + Acetyl-CoA. Lauroyl-CoA + Acetyl-CoA <=> CoA + 3-Oxotetradecanoyl-CoA (R03858, EC 2.3.1.16). Catalysed by acetyl-CoA acyltransferase 2: yip2; acetyl-CoA acyltransferase: Mtpbeta.
(9) Lauroyl-CoA <=> 2-trans-Dodecenoyl-CoA. Lauroyl-CoA + FAD <=> 2-trans-Dodecenoyl-CoA + FADH2 (R03857, EC 1.3.3.6, 1.3.8.7). Catalysed by acyl-CoA oxidase: ACOX1, Acox3, 6597954, 6600199, Acox57D-p, Acox57D-d; acyl-CoA dehydrogenase: Mcad.
(10) 2-trans-Dodecenoyl-CoA <=> (S)-3-Hydroxydodecanoyl-CoA. (S)-3-Hydroxydodecanoyl-CoA <=> 2-trans-Dodecenoyl-CoA + H2O (R04170, EC 4.2.1.17). Catalysed by enoyl-CoA hydratase: Echs1; enoyl-CoA hydratase / long-chain 3-hydroxyacyl-CoA dehydrogenase: Mtpalpha.
(11) (S)-3-Hydroxydodecanoyl-CoA <=> 3-Oxododecanoyl-CoA. (S)-3-Hydroxydodecanoyl-CoA + NAD+ <=> 3-Oxododecanoyl-CoA + NADH + H+ (R04741, EC 1.1.1.211). Catalysed by enoyl-CoA hydratase / long-chain 3-hydroxyacyl-CoA dehydrogenase: Mtpalpha.
(12) 3-Oxododecanoyl-CoA <=> Decanoyl-CoA + Acetyl-CoA. Decanoyl-CoA + Acetyl-CoA <=> CoA + 3-Oxododecanoyl-CoA (R04742, EC 2.3.1.16). Catalysed by acetyl-CoA acyltransferase 2: yip2; acetyl-CoA acyltransferase: Mtpbeta.
(13) Decanoyl-CoA <=> trans-Dec-2-enoyl-CoA. Decanoyl-CoA + FAD <=> trans-Dec-2-enoyl-CoA + FADH2 (R04754, EC 1.3.3.6, 1.3.8.7). Catalysed by acyl-CoA oxidase: ACOX1, Acox3, 6597954, 6600199, Acox57D-p, Acox57D-d; acyl-CoA dehydrogenase: Mcad.
(14) trans-Dec-2-enoyl-CoA <=> (S)-Hydroxydecanoyl-CoA. (S)-Hydroxydecanoyl-CoA <=> trans-Dec-2-enoyl-CoA + H2O (R04744, EC 4.2.1.17). Catalysed by enoyl-CoA hydratase: Echs1; enoyl-CoA hydratase / long-chain 3-hydroxyacyl-CoA dehydrogenase: Mtpalpha.
(15) (S)-Hydroxydecanoyl-CoA <=> 3-Oxodecanoyl-CoA. (S)-Hydroxydecanoyl-CoA + NAD+ <=> 3-Oxodecanoyl-CoA + NADH + H+ (R04743, EC 1.1.1.211). Catalysed by enoyl-CoA hydratase / long-chain 3-hydroxyacyl-CoA dehydrogenase: Mtpalpha.
(16) 3-Oxodecanoyl-CoA <=> Octanoyl-CoA + Acetyl-CoA. Octanoyl-CoA + Acetyl-CoA <=> CoA + 3-Oxodecanoyl-CoA (R03778, EC 2.3.1.16). Catalysed by acetyl-CoA acyltransferase 2: yip2; acetyl-CoA acyltransferase: Mtpbeta.
(17) Octanoyl-CoA <=> trans-Oct-2-enoyl-CoA. Octanoyl-CoA + FAD <=> trans-Oct-2-enoyl-CoA + FADH2 (R03777, EC 1.3.3.6, 1.3.8.7). Catalysed by acyl-CoA oxidase: ACOX1, Acox3, 6597954, 6600199, Acox57D-p, Acox57D-d; acyl-CoA dehydrogenase: Mcad.
(18) trans-Oct-2-enoyl-CoA <=> (S)-3-Hydroxyoctanoyl-CoA. (S)-3-Hydroxyoctanoyl-CoA <=> trans-Oct-2-enoyl-CoA + H2O (R04746, EC 4.2.1.17). Catalysed by enoyl-CoA hydratase: Echs1; enoyl-CoA hydratase / long-chain 3-hydroxyacyl-CoA dehydrogenase: Mtpalpha.
(19) (S)-3-Hydroxyoctanoyl-CoA <=> 3-Oxooctanoyl-CoA. (S)-3-Hydroxyoctanoyl-CoA + NAD+ <=> 3-Oxooctanoyl-CoA + NADH + H+ (R04745, EC 1.1.1.211). Catalysed by enoyl-CoA hydratase / long-chain 3-hydroxyacyl-CoA dehydrogenase: Mtpalpha.
(20) 3-Oxooctanoyl-CoA <=> Hexanoyl-CoA + Acetyl-CoA. Hexanoyl-CoA + Acetyl-CoA <=> CoA + 3-Oxooctanoyl-CoA (R04747, EC 2.3.1.16). Catalysed by acetyl-CoA acyltransferase 2: yip2; acetyl-CoA acyltransferase: Mtpbeta.
(21) Hexanoyl-CoA <=> trans-Hex-2-enoyl-CoA. Hexanoyl-CoA + FAD <=> trans-Hex-2-enoyl-CoA + FADH2 (R04751, EC 1.3.3.6, 1.3.8.1, 1.3.8.5, 1.3.8.7). Catalysed by acyl-CoA oxidase: ACOX1, Acox3, 6597954, 6600199, Acox57D-p, Acox57D-d; butyryl-CoA dehydrogenase: 6591392, Arc42 (6594625); acyl-CoA dehydrogenase: Mcad; short-chain 2-methylacyl-CoA dehydrogenase: 6595810.
(22) trans-Hex-2-enoyl-CoA <=> (S)-Hydroxyhexanoyl-CoA. (S)-Hydroxyhexanoyl-CoA <=> trans-Hex-2-enoyl-CoA + H2O (R04749, EC 4.2.1.17). Catalysed by enoyl-CoA hydratase: Echs1; enoyl-CoA hydratase / long-chain 3-hydroxyacyl-CoA dehydrogenase: Mtpalpha.
(23) (S)-Hydroxyhexanoyl-CoA <=> 3-Oxohexanoyl-CoA. (S)-Hydroxyhexanoyl-CoA + NAD+ <=> 3-Oxohexanoyl-CoA + NADH + H+ (R04748, EC 1.1.1.211). Catalysed by enoyl-CoA hydratase / long-chain 3-hydroxyacyl-CoA dehydrogenase: Mtpalpha.
(24) 3-Oxohexanoyl-CoA <=> Butanoyl-CoA + Acetyl-CoA. Acetyl-CoA + Butanoyl-CoA <=> CoA + 3-Oxohexanoyl-CoA (R01177, EC 2.3.1.16, 2.3.1.9). Catalysed by acetyl-CoA C-acetyltransferase: Acat1 (6597613), Acat2 (6601016); acetyl-CoA acyltransferase 2: yip2; acetyl-CoA acyltransferase: Mtpbeta.
(25) Butanoyl-CoA <=> Crotonoyl-CoA. Butanoyl-CoA + FAD <=> FADH2 + Crotonoyl-CoA (R01175, EC 1.3.3.6, 1.3.8.1, 1.3.8.7). Catalysed by acyl-CoA oxidase: ACOX1, Acox3, 6597954, 6600199, Acox57D-p, Acox57D-d; butyryl-CoA dehydrogenase: 6591392, Arc42; acyl-CoA dehydrogenase: Mcad; short-chain 2-methylacyl-CoA dehydrogenase: 6595810.
(26) Crotonoyl-CoA <=> (S)-3-Hydroxybutanoyl-CoA. (S)-3-Hydroxybutanoyl-CoA <=> Crotonoyl-CoA + H2O (R03026, EC 4.2.1.17). Catalysed by enoyl-CoA hydratase: Echs1; enoyl-CoA hydratase / long-chain 3-hydroxyacyl-CoA dehydrogenase: Mtpalpha.
(27) (S)-3-Hydroxybutanoyl-CoA <=> Acetoacetyl-CoA. Reaction R01975. No gene is listed for this step.
(28) Acetoacetyl-CoA <=> Acetyl-CoA. 2 Acetyl-CoA <=> CoA + Acetoacetyl-CoA (R00238, EC 2.3.1.16, 2.3.1.9). Catalysed by acetyl-CoA C-acetyltransferase: Acat1, Acat2; acetyl-CoA acyltransferase 2: yip2; acetyl-CoA acyltransferase: Mtpbeta.

[Reaction sequence 3]
(1) Acyl-CoA + Acetyl-CoA => 3-Oxoacyl-CoA. Acyl-CoA + Acetyl-CoA <=> CoA + 3-Oxoacyl-CoA (R00391, EC 2.3.1.16). Catalysed by acetyl-CoA acyltransferase 2: yip2; acetyl-CoA acyltransferase: Mtpbeta.
(2) 3-Oxoacyl-CoA => (3S)-3-Hydroxyacyl-CoA. (3S)-3-Hydroxyacyl-CoA + NAD+ <=> 3-Oxoacyl-CoA + NADH + H+ (R01778, EC 1.1.1.211). Catalysed by enoyl-CoA hydratase / long-chain 3-hydroxyacyl-CoA dehydrogenase: Mtpalpha.
(3) (3S)-3-Hydroxyacyl-CoA => trans-2,3-Dehydroacyl-CoA. (3S)-3-Hydroxyacyl-CoA <=> trans-2,3-Dehydroacyl-CoA + H2O (R02685, EC 4.2.1.17). Catalysed by enoyl-CoA hydratase: Echs1; enoyl-CoA hydratase / long-chain 3-hydroxyacyl-CoA dehydrogenase: Mtpalpha.
(4) trans-2,3-Dehydroacyl-CoA => Acyl-CoA. Acyl-CoA + NADP+ <=> trans-2,3-Dehydroacyl-CoA + NADPH + H+ (R07162, EC 1.3.1.38). Catalysed by mitochondrial enoyl-[acyl-carrier protein] reductase / trans-2-enoyl-CoA reductase: 6592773.
(5) From the substrate of step 1: Butanoyl-CoA + Acetyl-CoA <=> 3-Oxohexanoyl-CoA. Reaction R01177 (Acat1, Acat2, yip2, Mtpbeta), as in step 24 of reaction sequence 2.
(6) 3-Oxohexanoyl-CoA <=> (S)-Hydroxyhexanoyl-CoA. Reaction R04748 (Mtpalpha), as in step 23 of reaction sequence 2.
(7) (S)-Hydroxyhexanoyl-CoA <=> trans-Hex-2-enoyl-CoA. Reaction R04749 (Echs1, Mtpalpha), as in step 22 of reaction sequence 2.
(8) trans-Hex-2-enoyl-CoA <=> Hexanoyl-CoA. trans-Hex-2-enoyl-CoA + NADPH + H+ <=> Hexanoyl-CoA + NADP+ (R06985, EC 1.3.1.38). Catalysed by mitochondrial enoyl-[acyl-carrier protein] reductase / trans-2-enoyl-CoA reductase: 6592773.
(9) Hexanoyl-CoA + Acetyl-CoA <=> 3-Oxooctanoyl-CoA. Reaction R04747 (yip2, Mtpbeta), as in step 20 of reaction sequence 2.
(10) 3-Oxooctanoyl-CoA <=> (S)-3-Hydroxyoctanoyl-CoA. Reaction R04745 (Mtpalpha), as in step 19 of reaction sequence 2.
(11) (S)-3-Hydroxyoctanoyl-CoA <=> trans-Oct-2-enoyl-CoA. Reaction R04746 (Echs1, Mtpalpha), as in step 18 of reaction sequence 2.
(12) trans-Oct-2-enoyl-CoA <=> Octanoyl-CoA. Octanoyl-CoA + NADP+ <=> trans-Oct-2-enoyl-CoA + NADPH + H+ (R03776, EC 1.3.1.38). Catalysed by mitochondrial enoyl-[acyl-carrier protein] reductase / trans-2-enoyl-CoA reductase: 6592773.
(13) Octanoyl-CoA + Acetyl-CoA <=> 3-Oxodecanoyl-CoA. Reaction R03778 (yip2, Mtpbeta), as in step 16 of reaction sequence 2.
(14) 3-Oxodecanoyl-CoA <=> (S)-Hydroxydecanoyl-CoA. Reaction R04743 (Mtpalpha), as in step 15 of reaction sequence 2.
(15) (S)-Hydroxydecanoyl-CoA <=> trans-Dec-2-enoyl-CoA. Reaction R04744 (Echs1, Mtpalpha), as in step 14 of reaction sequence 2.
(16) trans-Dec-2-enoyl-CoA <=> Decanoyl-CoA. Decanoyl-CoA + NADP+ <=> trans-Dec-2-enoyl-CoA + NADPH + H+ (R04753, EC 1.3.1.38). Catalysed by mitochondrial enoyl-[acyl-carrier protein] reductase / trans-2-enoyl-CoA reductase: 6592773.
(17) Decanoyl-CoA + Acetyl-CoA <=> 3-Oxododecanoyl-CoA. Reaction R04742 (yip2, Mtpbeta), as in step 12 of reaction sequence 2.
(18) 3-Oxododecanoyl-CoA <=> (S)-3-Hydroxydodecanoyl-CoA. Reaction R04741 (Mtpalpha), as in step 11 of reaction sequence 2.
(19) (S)-3-Hydroxydodecanoyl-CoA <=> 2-trans-Dodecenoyl-CoA. Reaction R04170 (Echs1, Mtpalpha), as in step 10 of reaction sequence 2.
(20) 2-trans-Dodecenoyl-CoA <=> Lauroyl-CoA. Lauroyl-CoA + NADP+ <=> 2-trans-Dodecenoyl-CoA + NADPH + H+ (R03856, EC 1.3.1.38). Catalysed by mitochondrial enoyl-[acyl-carrier protein] reductase / trans-2-enoyl-CoA reductase: 6592773.
(21) Lauroyl-CoA + Acetyl-CoA <=> 3-Oxotetradecanoyl-CoA. Reaction R03858 (yip2, Mtpbeta), as in step 8 of reaction sequence 2.
(22) 3-Oxotetradecanoyl-CoA <=> (S)-3-Hydroxytetradecanoyl-CoA. Reaction R04739 (Mtpalpha), as in step 7 of reaction sequence 2.
(23) (S)-3-Hydroxytetradecanoyl-CoA <=> trans-Tetradec-2-enoyl-CoA. Reaction R04740 (Echs1, Mtpalpha), as in step 6 of reaction sequence 2.
(24) trans-Tetradec-2-enoyl-CoA <=> Tetradecanoyl-CoA. Tetradecanoyl-CoA + NADP+ <=> trans-Tetradec-2-enoyl-CoA + NADPH + H+ (R03989, EC 1.3.1.38). Catalysed by mitochondrial enoyl-[acyl-carrier protein] reductase / trans-2-enoyl-CoA reductase: 6592773.
(25) Tetradecanoyl-CoA + Acetyl-CoA <=> 3-Oxopalmitoyl-CoA. Reaction R03991 (yip2, Mtpbeta), as in step 4 of reaction sequence 2.
(26) 3-Oxopalmitoyl-CoA <=> (S)-3-Hydroxyhexadecanoyl-CoA. Reaction R04737 (Mtpalpha), as in step 3 of reaction sequence 2.
(27) (S)-3-Hydroxyhexadecanoyl-CoA <=> trans-Hexadec-2-enoyl-CoA. Reaction R04738 (Echs1, Mtpalpha), as in step 2 of reaction sequence 2.
(28) trans-Hexadec-2-enoyl-CoA <=> Palmitoyl-CoA. Palmitoyl-CoA + NADP+ <=> trans-Hexadec-2-enoyl-CoA + NADPH + H+ (R01278, EC 1.3.1.38). Catalysed by mitochondrial enoyl-[acyl-carrier protein] reductase / trans-2-enoyl-CoA reductase: 6592773.

[Reaction sequence 4]
(1) Dolichyl phosphate <=> N-Acetyl-D-glucosaminyldiphosphodolichol. UDP-N-acetyl-alpha-D-glucosamine + Dolichyl phosphate <=> UMP + N-Acetyl-D-glucosaminyldiphosphodolichol (R05969, EC 2.7.8.15). Catalysed by UDP-N-acetylglucosamine--dolichyl-phosphate N-acetylglucosaminephosphotransferase: Alg7 (6602240).
(2) N-Acetyl-D-glucosaminyldiphosphodolichol <=> N,N'-Chitobiosyldiphosphodolichol. UDP-N-acetyl-D-glucosamine + N-Acetyl-D-glucosaminyldiphosphodolichol <=> UDP + N,N'-Chitobiosyldiphosphodolichol (R05970, EC 2.4.1.141). Catalysed by beta-1,4-N-acetylglucosaminyltransferase: Alg13 (6587442); beta-1,4-N-acetylglucosaminyltransferase: Alg14 (6600208).
(3) N,N'-Chitobiosyldiphosphodolichol <=> (GlcNAc)2 (Man)1 (PP-Dol)1. GDP-D-mannose + N,N'-Chitobiosyldiphosphodolichol <=> GDP + G00003 (R05972, EC 2.4.1.142). Catalysed by beta-1,4-mannosyltransferase: Alg1 (6594245).
(4) (GlcNAc)2 (Man)1 (PP-Dol)1 <=> (GlcNAc)2 (Man)2 (PP-Dol)1. GDP-D-mannose + G00003 <=> GDP + G00004 (R05973, EC 2.4.1.132). Catalysed by alpha-1,3/alpha-1,6-mannosyltransferase: Alg2 (113566407).
(5) (GlcNAc)2 (Man)2 (PP-Dol)1 <=> (GlcNAc)2 (Man)3 (PP-Dol)1. GDP-D-mannose + G00004 <=> GDP + G00005 (R06238, EC 2.4.1.257). Catalysed by alpha-1,3/alpha-1,6-mannosyltransferase: Alg2.
(6) (GlcNAc)2 (Man)3 (PP-Dol)1 <=> (GlcNAc)2 (Man)4 (PP-Dol)1. G00005 + GDP-D-mannose <=> G10526 + GDP (R06127, EC 2.4.1.131). Catalysed by alpha-1,2-mannosyltransferase: Alg11 (6603789).
(7) (GlcNAc)2 (Man)4 (PP-Dol)1 <=> (GlcNAc)2 (Man)5 (PP-Dol)1. G10526 + GDP-D-mannose <=> G00006 + GDP (R06128, EC 2.4.1.131). Catalysed by alpha-1,2-mannosyltransferase: Alg11.
(8) (GlcNAc)2 (Man)5 (PP-Dol)1 <=> (GlcNAc)2 (Man)6 (PP-Dol)1. Dolichyl phosphate D-mannose + G00006 <=> Dolichyl phosphate + G10595 (R06258, EC 2.4.1.258). Catalysed by alpha-1,3-mannosyltransferase: Alg3 (6593024).
(9) (GlcNAc)2 (Man)6 (PP-Dol)1 <=> (GlcNAc)2 (Man)7 (PP-Dol)1. Dolichyl phosphate D-mannose + G10595 <=> Dolichyl phosphate + G10596 (R06259, EC 2.4.1.259). Catalysed by alpha-1,2-mannosyltransferase: Alg9 (6594673).
(10) (GlcNAc)2 (Man)7 (PP-Dol)1 <=> (GlcNAc)2 (Man)8 (PP-Dol)1. Dolichyl phosphate D-mannose + G10596 <=> Dolichyl phosphate + G10597 (R06260, EC 2.4.1.260). Catalysed by alpha-1,6-mannosyltransferase: Alg12 (6587997).
(11) (GlcNAc)2 (Man)8 (PP-Dol)1 <=> (GlcNAc)2 (Man)9 (PP-Dol)1. Dolichyl phosphate D-mannose + G10597 <=> Dolichyl phosphate + G00007 (R06261, EC 2.4.1.261). Catalysed by alpha-1,2-mannosyltransferase: Alg9.
(12) From the substrate of step 1: Dolichyl phosphate <=> Dolichyl beta-D-glucosyl phosphate. UDP-glucose + Dolichyl phosphate <=> UDP + Dolichyl beta-D-glucosyl phosphate (R01005, EC 2.4.1.117). Catalysed by dolichyl-phosphate beta-glucosyltransferase: wol (6588753).
(13) Dolichyl beta-D-glucosyl phosphate + (GlcNAc)2 (Man)9 (PP-Dol)1 <=> (Glc)1 (GlcNAc)2 (Man)9 (PP-Dol)1. Dolichyl D-glucosyl phosphate + G00007 <=> Dolichyl phosphate + G10598 (R06262, EC 2.4.1.267). Catalysed by alpha-1,3-glucosyltransferase: gny (6588957).
(14) (Glc)1 (GlcNAc)2 (Man)9 (PP-Dol)1 <=> (Glc)2 (GlcNAc)2 (Man)9 (PP-Dol)1. Dolichyl D-glucosyl phosphate + G10598 <=> Dolichyl phosphate + G10599 (R06263, EC 2.4.1.265). Catalysed by alpha-1,3-glucosyltransferase: xit (6600006).
(15) (Glc)2 (GlcNAc)2 (Man)9 (PP-Dol)1 <=> (Glc)3 (GlcNAc)2 (Man)9 (PP-Dol)1. Dolichyl D-glucosyl phosphate + G10599 <=> Dolichyl phosphate + G00008 (R06264, EC 2.4.1.256). Catalysed by alpha-1,2-glucosyltransferase: Alg10 (6598973).

[Reaction sequence 5]
(1) Acetyl-CoA + Oxaloacetate <=> Citrate. Citrate + CoA <=> Acetyl-CoA + H2O + Oxaloacetate (R00351, EC 2.3.3.1). Catalysed by citrate synthase: 6591859, kdn (6600033).
(2) Citrate <=> Isocitrate. Citrate <=> cis-Aconitate + H2O (R01325, EC 4.2.1.3). Catalysed by aconitate hydratase: Irp-1A (6587701), Irp-1B (6588160), mAcon1 (6593669), mAcon2 (6594077). Then: Isocitrate <=> cis-Aconitate + H2O (R01900, EC 4.2.1.3). Catalysed by aconitate hydratase: Irp-1A, Irp-1B, mAcon1, mAcon2. Alternatively: Citrate <=> Isocitrate (R01324, EC 4.2.1.3). Catalysed by aconitate hydratase: Irp-1A, Irp-1B, mAcon1, mAcon2.
(3) Isocitrate <=> 2-Oxoglutarate. Isocitrate + NADP+ <=> Oxalosuccinate + NADPH + H+ (R01899, EC 1.1.1.42). Catalysed by isocitrate dehydrogenase: Idh (6601212). Then: Oxalosuccinate <=> 2-Oxoglutarate + CO2 (R00268, EC 1.1.1.42). Catalysed by isocitrate dehydrogenase: Idh. Alternatively: Isocitrate + NADP+ <=> 2-Oxoglutarate + CO2 + NADPH + H+ (R00267, EC 1.1.1.42). Catalysed by isocitrate dehydrogenase: Idh. Alternatively: Isocitrate + NAD+ <=> 2-Oxoglutarate + CO2 + NADH + H+ (R00709, EC 1.1.1.41). Catalysed by isocitrate dehydrogenase (NAD+): Idh3b (6588076), 6590710, Idh3g (6592005), Idh3a (6597681), 6601282, 6604362.
(4) 2-Oxoglutarate + Enzyme N6-(lipoyl)lysine => [Dihydrolipoyllysine-residue succinyltransferase] S-succinyldihydrolipoyllysine. 2-Oxoglutarate + Thiamin diphosphate <=> 3-Carboxy-1-hydroxypropyl-ThPP + CO2 (R00621, EC 1.2.4.2). Catalysed by 2-oxoglutarate dehydrogenase E1 component: Nc73EF (6600538), 6600630. Then: 3-Carboxy-1-hydroxypropyl-ThPP + Enzyme N6-(lipoyl)lysine <=> [Dihydrolipoyllysine-residue succinyltransferase] S-succinyldihydrolipoyllysine + Thiamin diphosphate (R03316, EC 1.2.4.2). Catalysed by 2-oxoglutarate dehydrogenase E1 component: Nc73EF, 6600630. Alternatively: 2-Oxoglutarate + Enzyme N6-(lipoyl)lysine <=> [Dihydrolipoyllysine-residue succinyltransferase] S-succinyldihydrolipoyllysine + CO2 (R01700, EC 1.2.4.2). Catalysed by 2-oxoglutarate dehydrogenase E1 component: Nc73EF, 6600630.
(5) [Dihydrolipoyllysine-residue succinyltransferase] S-succinyldihydrolipoyllysine => Succinyl-CoA + Enzyme N6-(dihydrolipoyl)lysine. Succinyl-CoA + Enzyme N6-(dihydrolipoyl)lysine <=> CoA + [Dihydrolipoyllysine-residue succinyltransferase] S-succinyldihydrolipoyllysine (R02570, EC 2.3.1.61). Catalysed by 2-oxoglutarate dehydrogenase E2 component (dihydrolipoamide succinyltransferase): 6594612.
(6) Enzyme N6-(dihydrolipoyl)lysine <=> Enzyme N6-(lipoyl)lysine. Enzyme N6-(dihydrolipoyl)lysine + NAD+ <=> Enzyme N6-(lipoyl)lysine + NADH + H+ (R07618, EC 1.8.1.4). Catalysed by dihydrolipoyl dehydrogenase: 6598891.
(7) Succinyl-CoA <=> Succinate. GTP + Succinate + CoA <=> GDP + Orthophosphate + Succinyl-CoA (R00432, EC 6.2.1.4). Catalysed by succinyl-CoA synthetase alpha subunit: Scsalpha1 (6595855), Scsalpha2 (6596654); succinyl-CoA synthetase beta subunit: ScsbetaA (6591489), ScsbetaG (6600305). Alternatively: ITP + Succinate + CoA <=> IDP + Orthophosphate + Succinyl-CoA (R00727, EC 6.2.1.4). Catalysed by succinyl-CoA synthetase alpha subunit: Scsalpha1, Scsalpha2; succinyl-CoA synthetase beta subunit: ScsbetaA, ScsbetaG.
(8) Succinate <=> Fumarate. Quinone + Succinate <=> Hydroquinone + Fumarate (R02164, EC 1.3.5.1). Catalysed by succinate dehydrogenase (ubiquinone) flavoprotein subunit: SdhA (6591266), SdhAL (6596003); succinate dehydrogenase (ubiquinone) iron-sulfur subunit: SdhB (6590052), SdhBL (6603117); succinate dehydrogenase (ubiquinone) cytochrome b560 subunit: SdhCL (6594075), SdhC (6594484); succinate dehydrogenase (ubiquinone) membrane anchor subunit: SdhD (6587890).
(9) Fumarate <=> (S)-Malate. (S)-Malate <=> Fumarate + H2O (R01082, EC 4.2.1.2). Catalysed by fumarate hydratase, class II: 113565640, 6595739, 6600225, 6604479.
(10) (S)-Malate <=> Oxaloacetate. (S)-Malate + NAD+ <=> Oxaloacetate + NADH + H+ (R00342, EC 1.1.1.37). Catalysed by malate dehydrogenase: Mdh1 (6588726); malate dehydrogenase: 113566279, 6590775, Mdh2 (6594185), 6595806, 6597787.

[Reaction sequence 6]
(1) beta-D-Glucose 6-phosphate <=> D-Glucono-1,5-lactone 6-phosphate. beta-D-Glucose 6-phosphate + NADP+ <=> D-Glucono-1,5-lactone 6-phosphate + NADPH + H+ (R02736, EC 1.1.1.363, 1.1.1.49). Catalysed by glucose-6-phosphate 1-dehydrogenase: Zw (6600741), 6602186. Alternatively: beta-D-Glucose 6-phosphate + NAD+ <=> D-Glucono-1,5-lactone 6-phosphate + NADH + H+ (R10907, EC 1.1.1.363). Catalysed by glucose-6-phosphate 1-dehydrogenase: Zw, 6602186.
(2) D-Glucono-1,5-lactone 6-phosphate <=> 6-Phospho-D-gluconate. D-Glucono-1,5-lactone 6-phosphate + H2O <=> 6-Phospho-D-gluconate (R02035, EC 3.1.1.31). Catalysed by 6-phosphogluconolactonase: 6596897.
(3) 6-Phospho-D-gluconate <=> D-Ribulose 5-phosphate. 6-Phospho-D-gluconate + NADP+ <=> D-Ribulose 5-phosphate + CO2 + NADPH + H+ (R01528, EC 1.1.1.44). Catalysed by 6-phosphogluconate dehydrogenase: Pgd (6596889). Alternatively: 6-Phospho-D-gluconate + NAD+ <=> D-Ribulose 5-phosphate + CO2 + NADH + H+ (R10221, EC 1.1.1.343). Catalysed by 6-phosphogluconate dehydrogenase: Pgd.
(4) D-Ribulose 5-phosphate <=> D-Xylulose 5-phosphate (R01529, EC 5.1.3.1). Catalysed by ribulose-phosphate 3-epimerase: Rpe (6602066).
(5) From the product of step 3: D-Ribulose 5-phosphate <=> D-Ribose 5-phosphate. D-Ribose 5-phosphate <=> D-Ribulose 5-phosphate (R01056, EC 5.3.1.6). Catalysed by ribose 5-phosphate isomerase A: Rpi (6590461).
(6) D-Ribose 5-phosphate + D-Xylulose 5-phosphate <=> Sedoheptulose 7-phosphate + D-Glyceraldehyde 3-phosphate. Sedoheptulose 7-phosphate + D-Glyceraldehyde 3-phosphate <=> D-Ribose 5-phosphate + D-Xylulose 5-phosphate (R01641, EC 2.2.1.1). Catalysed by transketolase: 6588607.
(7) Sedoheptulose 7-phosphate + D-Glyceraldehyde 3-phosphate <=> D-Erythrose 4-phosphate + D-Fructose 6-phosphate (R08575, EC 2.2.1.2). Catalysed by transaldolase: Taldo (6589965).
(8) D-Erythrose 4-phosphate + D-Xylulose 5-phosphate <=> D-Fructose 6-phosphate + D-Glyceraldehyde 3-phosphate. D-Fructose 6-phosphate + D-Glyceraldehyde 3-phosphate <=> D-Erythrose 4-phosphate + D-Xylulose 5-phosphate (R01067, EC 2.2.1.1). Catalysed by transketolase: 6588607.
(9) D-Fructose 6-phosphate <=> alpha-D-Glucose 6-phosphate. alpha-D-Glucose 6-phosphate <=> D-Fructose 6-phosphate (R13199, EC 5.3.1.9). Catalysed by glucose-6-phosphate isomerase: Pgi (6590856).
(10) alpha-D-Glucose 6-phosphate <=> beta-D-Glucose 6-phosphate (R02739, EC 5.1.3.15, 5.3.1.9). Catalysed by glucose-6-phosphate 1-epimerase: 6597949; glucose-6-phosphate isomerase: Pgi.

This pathway is Metabolic pathways - Drosophila persimilis.
KEGG pathway dpe01100
Class: Pathway map
